# Cardiolipin Biosynthesis CL(i-13:0/i-13:0/i-16:0/i-19:0) (SMP0057399, PW058320)

Organism: Homo sapiens
Category: Disease

## Summary
Cardiolipin (CL) is an important component of the inner mitochondrial membrane where it constitutes about 20% of the total lipid composition. It is essential for the optimal function of numerous enzymes that are involved in mitochondrial energy metabolism. (Wikipedia) Cardiolipin biosynthesis occurs mainly in the mitochondria, but there also exists an alternative synthesis route for CDP-diacylglycerol that takes place in the endoplasmic reticulum. This second route may supplement this pathway. All membrane-localized enzymes are coloured dark green in the image. First, dihydroxyacetone phosphate (or glycerone phosphate) from glycolysis is used by the cytosolic enzyme glycerol-3-phosphate dehydrogenase [NAD(+)] to synthesize sn-glycerol 3-phosphate. Second, the mitochondrial outer membrane enzyme glycerol-3-phosphate acyltransferase esterifies an acyl-group to the sn-1 position of sn-glycerol 3-phosphate to form 1-acyl-sn-glycerol 3-phosphate (lysophosphatidic acid or LPA). Third, the enzyme 1-acyl-sn-glycerol-3-phosphate acyltransferase converts LPA into phosphatidic acid (PA or 1,2-diacyl-sn-glycerol 3-phosphate) by esterifying an acyl-group to the sn-2 position of the glycerol backbone. PA is then transferred to the inner mitochondrial membrane to continue cardiolipin synthesis. Fourth, magnesium-dependent phosphatidate cytidylyltransferase catalyzes the conversion of PA into CDP-diacylglycerol. Fifth, CDP-diacylglycerol--glycerol-3-phosphate 3-phosphatidyltransferase synthesizes phosphatidylglycerophosphate (PGP). Sixth, phosphatidylglycerophosphatase and protein-tyrosine phosphatase dephosphorylates PGP to form phosphatidylglycerol (PG). Last, cardiolipin synthase catalyzes the synthesis of cardiolipin by transferring a phosphatidyl group from a second CDP-diacylglycerol to PG. It requires a divalent metal cation cofactor. Newly synthesized cardiolipins undergo remodeling, a process carried out by the enzyme tafazzin. A mutated tafazzin gene disrupts this post-synthetic remodeling and causes Barth syndrome (BTHS), an X-linked human disease (PMID: 16973164). BTHS patients seem to lack acyl specificity and consequently, many potential cardiolipin species can exist (PMID: 16226238).

## Proteins
Phosphatidate cytidylyltransferase 2 (CDS2, O95674); Cardiolipin synthase (CRLS1, Q9UJA2); CDP-diacylglycerol--glycerol-3-phosphate 3-phosphatidyltransferase, mitochondrial (PGS1, Q32NB8); Glycerol-3-phosphate acyltransferase 1, mitochondrial (GPAM, Q9HCL2); Glycerol-3-phosphate dehydrogenase [NAD(+)], cytoplasmic (GPD1, P21695); Phosphatidylglycerophosphatase and protein-tyrosine phosphatase 1 (PTPMT1, Q8WUK0); 1-acyl-sn-glycerol-3-phosphate acyltransferase epsilon (AGPAT5, Q9NUQ2)

## Metabolites
CDP-DG(i-13:0/i-13:0); CDP-DG(i-16:0/i-19:0); CL(i-13:0/i-13:0/i-16:0/i-19:0); Coenzyme A; Cytidine monophosphate; Cytidine triphosphate; Dihydroxyacetone phosphate; Glycerol 3-phosphate; Hydrogen Ion; Isotridecanoyl-CoA; LPA(i-13:0/0:0); NAD; NADH; PA(i-13:0/i-13:0); PG(i-13:0/i-13:0); PGP(i-13:0/i-13:0); Phosphate; Pyrophosphate; Water

## Reactions and transport
1. NADH + Dihydroxyacetone phosphate + Hydrogen Ion => NAD + Glycerol 3-phosphate; enzyme: Glycerol-3-phosphate dehydrogenase [NAD(+)], cytoplasmic (GPD1)
2. Isotridecanoyl-CoA + Glycerol 3-phosphate => Coenzyme A + LPA(i-13:0/0:0); enzyme: Glycerol-3-phosphate acyltransferase 1, mitochondrial (GPAM)
3. LPA(i-13:0/0:0) + Isotridecanoyl-CoA => Coenzyme A + PA(i-13:0/i-13:0); enzyme: 1-acyl-sn-glycerol-3-phosphate acyltransferase epsilon (AGPAT5)
4. Cytidine triphosphate + PA(i-13:0/i-13:0) => CDP-DG(i-13:0/i-13:0) + Pyrophosphate; enzyme: Phosphatidate cytidylyltransferase 2 (CDS2); EC 2.7.7.41
5. CDP-DG(i-13:0/i-13:0) + Glycerol 3-phosphate => Cytidine monophosphate + PGP(i-13:0/i-13:0); enzyme: CDP-diacylglycerol--glycerol-3-phosphate 3-phosphatidyltransferase, mitochondrial (PGS1); EC 2.7.8.5
6. Water + PGP(i-13:0/i-13:0) => Phosphate + PG(i-13:0/i-13:0); enzyme: Phosphatidylglycerophosphatase and protein-tyrosine phosphatase 1 (PTPMT1)
7. PG(i-13:0/i-13:0) + CDP-DG(i-16:0/i-19:0) => Cytidine monophosphate + CL(i-13:0/i-13:0/i-16:0/i-19:0); enzyme: Cardiolipin synthase (CRLS1)

## Linked pathways
Glycolysis via Dihydroxyacetone phosphate

## References
PMID 16678169, PMID 21173190, PMID 22409430, PMID 18238778, PMID 16460752, PMID 24549054, PMID 7772607, PMID 14702039, PMID 17974005